SRR9220490.asm1 (Gibbons-Lab/2021_microbiome_course_data): Alanine and Aspartate Metabolism
Organism: an organism or community that the file does not name
11 reactions and 20 genes.
The model file names no subsystems; reactions are grouped by the subsystem or pathway that their identifiers have in BiGG, VMH, KEGG or MetaCyc, so a group may be only a fragment of its pathway.

reaction | equation | compartment | EC | gene rule | PMID
Alanine racemase | L-Alanine <-> D-Alanine | cytosol | 5.1.1.1 | k141_157_20 or k141_159_86 or k141_70_5 | -
D-Amino acid dehydrogenase | D-Alanine + FAD + H2O -> FADH2 + Ammonium + Pyruvate | cytosol | 1.4.99.1 | k141_70_4 | -
L-alanine transaminase | 2-Oxoglutarate + L-Alanine <-> L-Glutamate + Pyruvate | cytosol | 2.6.1.2 | k141_166_45 or k141_97_113 or k141_97_38 | -
Aspartate transaminase | 2-Oxoglutarate + L-Aspartate <-> L-Glutamate + Oxaloacetate | cytosol | 2.6.1.1 | k141_106_94 or k141_159_85 or k141_164_31 or k141_166_45 or k141_94_6 or k141_97_113 or k141_97_38 | -
L-asparaginase | L-Asparagine + H2O -> L-Aspartate + Ammonium | periplasm | 3.5.1.1, 3.5.1.38, 3.5.5.4 | k141_157_11 or k141_179_133 | -
Aspartate racemase | D-Aspartate <-> L-Aspartate | cytosol | 5.1.1.13 | k141_45_180 | -
Asparagine synthase (glutamine-hydrolysing) | L-Aspartate + ATP + L-Glutamine + H2O -> AMP + L-Asparagine + L-Glutamate + H+ + Diphosphate | cytosol | 6.3.5.4 | k141_166_97 or k141_97_185 | -
L-asparaginase | L-Asparagine + H2O -> L-Aspartate + Ammonium | cytosol | 3.5.1.1, 3.5.1.38, 3.5.5.4 | k141_157_11 or k141_179_133 or k141_94_150 or k141_97_185 | -
Asparagine synthetase | L-Aspartate + ATP + Ammonium -> AMP + L-Asparagine + H+ + Diphosphate | cytosol | 6.3.1.1, 6.3.5.4 | k141_104_83 or k141_157_11 or k141_166_97 | -
L-aspartate oxidase | L-Aspartate + H2O + O2 -> Hydrogen peroxide + Ammonium + Oxaloacetate | cytosol | 1.4.3.16, 1.4.3.2 | k141_162_33 | -
L-aspartase | L-Aspartate -> Fumarate + Ammonium | cytosol | 4.3.1.1 | k141_0_6 | -